Path2Models BMID000000140412: Citrate cycle (TCA cycle)
Organism: Escherichia coli O7:K1 (strain IAI39 / ExPEC)
25 reactions and 54 genes.
The model assigns no subsystems; reactions are grouped by the KEGG pathway of their KEGG reaction, so a group may be only a fragment of its pathway. Arrows are two-way because the pipeline did not curate directions.

- H(+) + oxalatosuccinate(3-) ⇌ CO(2) + 2-oxoglutarate in the intracellular. oxalosuccinate carboxy-lyase (2-oxoglutarate-forming) (EC 1.1.1.41, 1.1.1.42, 4.1.1.-), encoded by ECIAI39_1995 or MetaCyc_GJ8I_2064_MONOMER.
- 2 H(+) + 2-oxoglutarate + Thiamine diphosphate ⇌ CO(2) + 3-Carboxy-1-hydroxypropyl-ThPP in the intracellular. R00621 (EC 1.2.4.2), encoded by ECIAI39_0683 or ECIAI39_0116 or ECIAI39_0684.
- [Dihydrolipoyllysine-residue succinyltransferase] S-succinyldihydrolipoyllysine + Thiamine diphosphate ⇌ 3-Carboxy-1-hydroxypropyl-ThPP + Enzyme N6-(lipoyl)lysine in the intracellular. R03316 (EC 1.2.4.2), encoded by ECIAI39_0683 or ECIAI39_0116 or ECIAI39_0684.
- H(+) + [Dihydrolipoyllysine-residue acetyltransferase] S-acetyldihydrolipoyllysine + Thiamine diphosphate ⇌ 2-Hydroxyethyl-ThPP + Enzyme N6-(lipoyl)lysine in the intracellular. R03270 (EC 1.2.4.1), encoded by ECIAI39_0114 or ECIAI39_0115 or ECIAI39_0116.
- H(+) + H(+) + pyruvate + Thiamine diphosphate ⇌ CO(2) + 2-Hydroxyethyl-ThPP in the intracellular. pyruvate:thiamin diphosphate acetaldehydetransferase (decarboxylating) (EC 1.2.4.1, 2.2.1.6, 4.1.1.1), encoded by ECIAI39_0114 or ECIAI39_0081 or ECIAI39_0082 or ECIAI39_3017 or ECIAI39_3018 or ECIAI39_4272 or ECIAI39_4273 or ECIAI39_0115 or ECIAI39_0116 or MetaCyc_GJ8I_887_MONOMER or MetaCyc_GJ8I_122_MONOMER.
- CO(2) + ADP + phosphoenolpyruvate ⇌ ATP + oxaloacetate in the intracellular. ATP:oxaloacetate carboxy-lyase (transphosphorylating;phosphoenolpyruvate-forming) (EC 4.1.1.49), encoded by ECIAI39_3881 or ECIAI39_3033 or MetaCyc_GJ8I_4029_MONOMER.
- H2O + acetyl-CoA(4-) + oxaloacetate ⇌ H(+) + CoA + citrate in the intracellular. acetyl-CoA:oxaloacetate C-acetyltransferase (thioester-hydrolysing) (EC 2.3.3.1, 2.3.3.3, 4.1.3.7), encoded by ECIAI39_0677 or ECIAI39_0591 or ECIAI39_0592 or ECIAI39_0593 or MetaCyc_GJ8I_357_MONOMER or MetaCyc_GJ8I_701_MONOMER.
- H2O + cis-aconitate(3-) ⇌ citrate in the intracellular. citrate hydro-lyase (cis-aconitate-forming) (EC 4.2.1.3, 4.2.1.4), encoded by ECIAI39_0118 or ECIAI39_0739 or ECIAI39_1617 or MetaCyc_GJ8I_126_MONOMER or MetaCyc_GJ8I_1683_MONOMER.
- CoA + citrate + ATP ⇌ acetyl-CoA(4-) + oxaloacetate + ADP + phosphate in the intracellular. acetyl-CoA:oxaloacetate C-acetyltransferase [(pro-S)-carboxymethyl-forming, ADP-phosphorylating] (EC 2.3.3.8, 4.1.3.6), encoded by ECIAI39_0677 or ECIAI39_0591 or ECIAI39_0592 or ECIAI39_0593.
- dihydrolipoylprotein + acetyl-CoA(4-) ⇌ CoA + [Dihydrolipoyllysine-residue acetyltransferase] S-acetyldihydrolipoyllysine in the intracellular. acetyl-CoA:enzyme N6-(dihydrolipoyl)lysine S-acetyltransferase (EC 2.3.1.12), encoded by ECIAI39_0115 or ECIAI39_0114 or ECIAI39_0116.
- H(+) + CO(2) + reduced ferredoxin + acetyl-CoA(4-) ⇌ CoA + oxidized ferredoxin + pyruvate in the intracellular. pyruvate:ferredoxin 2-oxidoreductase (CoA-acetylating) (EC 1.2.7.-, 1.2.7.1), encoded by ECIAI39_0114 or ECIAI39_0115 or ECIAI39_0116 or ECIAI39_0800 or ECIAI39_2245 or ECIAI39_3038 or ECIAI39_3615 or ECIAI39_4211 or ECIAI39_1698.
- 2 H(+) + CO(2) + 2 reduced ferredoxin + succinyl-CoA(5-) ⇌ CoA + 2 oxidized ferredoxin + 2-oxoglutarate in the intracellular. 2-oxoglutarate:ferredoxin oxidoreductase (decarboxylating) (EC 1.2.7.3), encoded by ECIAI39_0116 or ECIAI39_0683 or ECIAI39_0684.
- NAD(+) + isocitrate(3-) ⇌ NADH(2-) + CO(2) + 2-oxoglutarate in the intracellular. Isocitrate:NAD+ oxidoreductase (decarboxylating) (EC 1.1.1.286, 1.1.1.41), encoded by ECIAI39_1995.
- H(+) + oxaloacetate + GTP ⇌ CO(2) + GDP(2-) + phosphoenolpyruvate in the intracellular. GTP:oxaloacetate carboxy-lyase (adding GTP;phosphoenolpyruvate-forming) (EC 4.1.1.32), encoded by ECIAI39_3033 or ECIAI39_3881.
- H(+) + CO(2) + phosphoenolpyruvate + IDP ⇌ ITP(3-) + oxaloacetate in the intracellular. ITP:oxaloacetate carboxy-lyase (adding ITP; phosphoenolpyruvate-forming) (EC 4.1.1.32, 4.1.1.49), encoded by ECIAI39_3033 or ECIAI39_3881.
- H(+) + phosphate + IDP + succinyl-CoA(5-) ⇌ CoA + succinate(2-) + ITP(3-) in the intracellular. Succinate:CoA ligase (IDP-forming) (EC 6.2.1.4), encoded by ECIAI39_0685 or ECIAI39_0686.
- ADP + phosphate + succinyl-CoA(5-) ⇌ CoA + succinate(2-) + ATP in the intracellular. Succinate:CoA ligase (ADP-forming) (EC 6.2.1.4, 6.2.1.5), encoded by ECIAI39_0685 or ECIAI39_0686.
- H(+) + CoA + succinate(2-) + GTP ⇌ GDP(2-) + phosphate + succinyl-CoA(5-) in the intracellular. Succinate:CoA ligase (GDP-forming) (EC 6.2.1.4), encoded by ECIAI39_0685 or ECIAI39_0686.
- dihydrolipoylprotein + succinyl-CoA(5-) ⇌ CoA + [Dihydrolipoyllysine-residue succinyltransferase] S-succinyldihydrolipoyllysine in the intracellular. succinyl-CoA:enzyme N6-(dihydrolipoyl)lysine S-succinyltransferase (EC 2.3.1.61), encoded by ECIAI39_0684 or ECIAI39_0116 or ECIAI39_0683.
- succinate(2-) + Ubiquinone ⇌ Ubiquinol + fumarate(2-) in the intracellular. Succinate:ubiquinone oxidoreductase (EC 1.3.5.1), encoded by ECIAI39_0679 or ECIAI39_0680 or ECIAI39_0681 or ECIAI39_0682 or ECIAI39_4618 or ECIAI39_4619 or ECIAI39_4620 or ECIAI39_4621.
- H2O + fumarate(2-) ⇌ (S)-malate in the intracellular. (S)-malate hydro-lyase (fumarate-forming) (EC 4.2.1.2), encoded by ECIAI39_0697 or ECIAI39_1446 or ECIAI39_1447 or ECIAI39_4546 or MetaCyc_GJ8I_1506_MONOMER or MetaCyc_GJ8I_1507_MONOMER or MetaCyc_GJ8I_4708_MONOMER.
- H(+) + NADH(2-) + oxaloacetate ⇌ NAD(+) + (S)-malate in the intracellular. (S)-malate:NAD+ oxidoreductase (EC 1.1.1.299, 1.1.1.37, 1.1.1.38), encoded by ECIAI39_3727 or MetaCyc_GJ8I_3869_MONOMER.
- H(+) + NADH(2-) + Enzyme N6-(lipoyl)lysine ⇌ dihydrolipoylprotein + NAD(+) in the intracellular. enzyme N6-(dihydrolipoyl)lysine:NAD+ oxidoreductase (EC 1.8.1.4), encoded by ECIAI39_0116 or ECIAI39_0683 or ECIAI39_0684 or ECIAI39_0114 or ECIAI39_0115.
- H(+) + oxalatosuccinate(3-) + NADPH ⇌ NADP(+) + isocitrate(3-) in the intracellular. Isocitrate:NADP+ oxidoreductase (EC 1.1.1.42), encoded by ECIAI39_1995.
- H2O + cis-aconitate(3-) ⇌ isocitrate(3-) in the intracellular. isocitrate hydro-lyase (cis-aconitate-forming) (EC 4.2.1.3), encoded by ECIAI39_0118 or ECIAI39_0739 or ECIAI39_1617.

Genes: ECIAI39_0114, ECIAI39_0081, ECIAI39_0082, ECIAI39_3017, ECIAI39_3018, ECIAI39_4272, ECIAI39_4273, ECIAI39_0115, ECIAI39_0116, MetaCyc_GJ8I_887_MONOMER, MetaCyc_GJ8I_122_MONOMER, ECIAI39_0683, ECIAI39_0684, ECIAI39_3881, ECIAI39_3033, MetaCyc_GJ8I_4029_MONOMER, ECIAI39_0685, ECIAI39_0686, ECIAI39_1995, MetaCyc_GJ8I_2064_MONOMER, ECIAI39_0697, ECIAI39_1446, ECIAI39_1447, ECIAI39_4546, MetaCyc_GJ8I_1506_MONOMER, MetaCyc_GJ8I_1507_MONOMER, MetaCyc_GJ8I_4708_MONOMER, ECIAI39_0118, ECIAI39_0739, ECIAI39_1617, MetaCyc_GJ8I_126_MONOMER, MetaCyc_GJ8I_1683_MONOMER, ECIAI39_0677, ECIAI39_0591, ECIAI39_0592, ECIAI39_0593, MetaCyc_GJ8I_357_MONOMER, MetaCyc_GJ8I_701_MONOMER, ECIAI39_3727, MetaCyc_GJ8I_3869_MONOMER, ECIAI39_0800, ECIAI39_2245, ECIAI39_3038, ECIAI39_3615, ECIAI39_4211, ECIAI39_1698, ECIAI39_0679, ECIAI39_0680, ECIAI39_0681, ECIAI39_0682, ECIAI39_4618, ECIAI39_4619, ECIAI39_4620, ECIAI39_4621